Biosynthesis of amino acids - Thermaerobacter composti
KEGG pathway tcp01230
Organism: Thermaerobacter composti (Prokaryotes > Bacteria > Clostridia > Thermaerobacter)
Genes are placed on KEGG's reference pathway by orthology. The organism may not use every step.
Only part of this genome's gene assignments is listed here.
Class: Pathway map

## Valine/isoleucine biosynthesis, pyruvate => valine / 2-oxobutanoate => isoleucine (module M00019, complete in this genome)
1. Pyruvate => (S)-2-Acetolactate. (S)-2-Acetolactate + CO2 <=> 2 Pyruvate (R00226, EC 2.2.1.6). Catalysed by acetolactate synthase I/II/III large subunit: Q5761_00915, ilvB (Q5761_09120); acetolactate synthase I/III small subunit: ilvN (Q5761_09085).
2. (S)-2-Acetolactate <=> 3-Hydroxy-3-methyl-2-oxobutanoic acid (R05071, EC 1.1.1.86). Catalysed by ketol-acid reductoisomerase: ilvC (Q5761_09090).
3. 3-Hydroxy-3-methyl-2-oxobutanoic acid => (R)-2,3-Dihydroxy-3-methylbutanoate. (R)-2,3-Dihydroxy-3-methylbutanoate + NADP+ <=> 3-Hydroxy-3-methyl-2-oxobutanoic acid + NADPH + H+ (R04440, EC 1.1.1.86). Catalysed by ketol-acid reductoisomerase: ilvC.
- Alternative to steps 2-3: (S)-2-Acetolactate => (R)-2,3-Dihydroxy-3-methylbutanoate. (R)-2,3-Dihydroxy-3-methylbutanoate + NADP+ <=> (S)-2-Acetolactate + NADPH + H+ (R04439, EC 1.1.1.86). Catalysed by ketol-acid reductoisomerase: ilvC.
4. (R)-2,3-Dihydroxy-3-methylbutanoate => 3-Methyl-2-oxobutanoic acid. (R)-2,3-Dihydroxy-3-methylbutanoate <=> 3-Methyl-2-oxobutanoic acid + H2O (R04441, EC 4.2.1.9). Catalysed by dihydroxy-acid dehydratase: ilvD (Q5761_09115).
5. 3-Methyl-2-oxobutanoic acid <=> L-Valine. L-Valine + 2-Oxoglutarate <=> 3-Methyl-2-oxobutanoic acid + L-Glutamate (R01214, EC 2.6.1.42). Catalysed by branched-chain amino acid aminotransferase: ilvE (Q5761_11115).
6. New starting compound: 2-Oxobutanoate => (S)-2-Aceto-2-hydroxybutanoate. Pyruvate + 2-Oxobutanoate <=> (S)-2-Aceto-2-hydroxybutanoate + CO2 (R08648, EC 2.2.1.6). Catalysed by acetolactate synthase I/II/III large subunit: Q5761_00915, ilvB; acetolactate synthase I/III small subunit: ilvN.
7. (S)-2-Aceto-2-hydroxybutanoate <=> (R)-3-Hydroxy-3-methyl-2-oxopentanoate (R05069, EC 1.1.1.86). Catalysed by ketol-acid reductoisomerase: ilvC.
8. (R)-3-Hydroxy-3-methyl-2-oxopentanoate => (R)-2,3-Dihydroxy-3-methylpentanoate. (R)-2,3-Dihydroxy-3-methylpentanoate + NADP+ <=> (R)-3-Hydroxy-3-methyl-2-oxopentanoate + NADPH + H+ (R05068, EC 1.1.1.86). Catalysed by ketol-acid reductoisomerase: ilvC.
9. (R)-2,3-Dihydroxy-3-methylpentanoate => (S)-3-Methyl-2-oxopentanoic acid. (R)-2,3-Dihydroxy-3-methylpentanoate <=> (S)-3-Methyl-2-oxopentanoic acid + H2O (R05070, EC 4.2.1.9). Catalysed by dihydroxy-acid dehydratase: ilvD.
10. (S)-3-Methyl-2-oxopentanoic acid <=> L-Isoleucine. L-Isoleucine + 2-Oxoglutarate <=> (S)-3-Methyl-2-oxopentanoic acid + L-Glutamate (R02199, EC 2.6.1.42). Catalysed by branched-chain amino acid aminotransferase: ilvE.

## Lysine biosynthesis, DAP aminotransferase pathway, aspartate => lysine (module M00527, complete in this genome)
1. L-Aspartate => 4-Phospho-L-aspartate. ATP + L-Aspartate <=> ADP + 4-Phospho-L-aspartate (R00480, EC 2.7.2.4). Catalysed by aspartate kinase: Q5761_01740, dapG (Q5761_05090).
2. 4-Phospho-L-aspartate => L-Aspartate 4-semialdehyde. L-Aspartate 4-semialdehyde + Orthophosphate + NADP+ <=> 4-Phospho-L-aspartate + NADPH + H+ (R02291, EC 1.2.1.11). Catalysed by aspartate-semialdehyde dehydrogenase: Q5761_05085.
3. L-Aspartate 4-semialdehyde => (2S,4S)-4-Hydroxy-2,3,4,5-tetrahydrodipicolinate. L-Aspartate 4-semialdehyde + Pyruvate <=> (2S,4S)-4-Hydroxy-2,3,4,5-tetrahydrodipicolinate + H2O (R10147, EC 4.3.3.7). Catalysed by 4-hydroxy-tetrahydrodipicolinate synthase: dapA (Q5761_05095), Q5761_05755, hpaI (Q5761_09445).
4. (2S,4S)-4-Hydroxy-2,3,4,5-tetrahydrodipicolinate => 2,3,4,5-Tetrahydrodipicolinate. 2,3,4,5-Tetrahydrodipicolinate + NAD+ + H2O <=> (2S,4S)-4-Hydroxy-2,3,4,5-tetrahydrodipicolinate + NADH + H+ (R04198, EC 1.17.1.8). Catalysed by 4-hydroxy-tetrahydrodipicolinate reductase: dapB (Q5761_05070). Alternatively: 2,3,4,5-Tetrahydrodipicolinate + NADP+ + H2O <=> (2S,4S)-4-Hydroxy-2,3,4,5-tetrahydrodipicolinate + NADPH + H+ (R04199, EC 1.17.1.8). Catalysed by 4-hydroxy-tetrahydrodipicolinate reductase: dapB.
5. 2,3,4,5-Tetrahydrodipicolinate => LL-2,6-Diaminoheptanedioate. LL-2,6-Diaminoheptanedioate + 2-Oxoglutarate <=> 2,3,4,5-Tetrahydrodipicolinate + L-Glutamate + H2O (R07613, EC 2.6.1.83). Catalysed by LL-diaminopimelate aminotransferase: Q5761_04480.
6. LL-2,6-Diaminoheptanedioate <=> meso-2,6-Diaminoheptanedioate (R02735, EC 5.1.1.7). Catalysed by diaminopimelate epimerase: dapF (Q5761_04475).
7. meso-2,6-Diaminoheptanedioate => L-Lysine. meso-2,6-Diaminoheptanedioate <=> L-Lysine + CO2 (R00451, EC 4.1.1.20). Catalysed by diaminopimelate decarboxylase: lysA (Q5761_08660).

## Glycolysis, core module involving three-carbon compounds (module M00002, complete in this genome)
1. Glycerone phosphate <=> D-Glyceraldehyde 3-phosphate. D-Glyceraldehyde 3-phosphate <=> Glycerone phosphate (R01015, EC 5.3.1.1). Catalysed by triosephosphate isomerase (TIM): tpiA (Q5761_11640).
2. D-Glyceraldehyde 3-phosphate <=> 3-Phospho-D-glyceroyl phosphate. D-Glyceraldehyde 3-phosphate + Orthophosphate + NAD+ <=> 3-Phospho-D-glyceroyl phosphate + NADH + H+ (R01061, EC 1.2.1.12). Catalysed by glyceraldehyde 3-phosphate dehydrogenase (phosphorylating): gap (Q5761_11650).
3. 3-Phospho-D-glyceroyl phosphate <=> 3-Phospho-D-glycerate. ATP + 3-Phospho-D-glycerate <=> ADP + 3-Phospho-D-glyceroyl phosphate (R01512, EC 2.7.2.3). Catalysed by phosphoglycerate kinase: Q5761_11645.
4. 3-Phospho-D-glycerate <=> 2-Phospho-D-glycerate. 2-Phospho-D-glycerate <=> 3-Phospho-D-glycerate (R01518, EC 5.4.2.12). Catalysed by 2,3-bisphosphoglycerate-independent phosphoglycerate mutase: gpmI (Q5761_11635).
5. 2-Phospho-D-glycerate <=> Phosphoenolpyruvate. 2-Phospho-D-glycerate <=> Phosphoenolpyruvate + H2O (R00658, EC 4.2.1.11). Catalysed by enolase 1/2/3: eno (Q5761_11630).
6. Phosphoenolpyruvate => Pyruvate. ATP + Pyruvate <=> ADP + Phosphoenolpyruvate (R00200, EC 2.7.1.40). Catalysed by pyruvate kinase: pyk (Q5761_01715).

## Threonine biosynthesis, aspartate => homoserine => threonine (module M00018, complete in this genome)
1. L-Aspartate => 4-Phospho-L-aspartate. Reaction R00480 (Q5761_01740, dapG), as in step 1 of module M00527.
2. 4-Phospho-L-aspartate => L-Aspartate 4-semialdehyde. Reaction R02291 (Q5761_05085), as in step 2 of module M00527.
3. L-Aspartate 4-semialdehyde => L-Homoserine. L-Homoserine + NAD+ <=> L-Aspartate 4-semialdehyde + NADH + H+ (R01773, EC 1.1.1.3). Catalysed by homoserine dehydrogenase: Q5761_06595. Alternatively: L-Homoserine + NADP+ <=> L-Aspartate 4-semialdehyde + NADPH + H+ (R01775, EC 1.1.1.3). Catalysed by homoserine dehydrogenase: Q5761_06595.
4. L-Homoserine => O-Phospho-L-homoserine. ATP + L-Homoserine <=> ADP + O-Phospho-L-homoserine (R01771, EC 2.7.1.39). Catalysed by homoserine kinase: thrB (Q5761_08975).
5. O-Phospho-L-homoserine => L-Threonine. O-Phospho-L-homoserine + H2O <=> L-Threonine + Orthophosphate (R01466, EC 4.2.3.1). Catalysed by threonine synthase: thrC (Q5761_08980).

## Ornithine biosynthesis, glutamate => ornithine (module M00028, complete in this genome)
1. L-Glutamate => N-Acetyl-L-glutamate. Acetyl-CoA + L-Glutamate <=> CoA + N-Acetyl-L-glutamate (R00259, EC 2.3.1.1). Catalysed by glutamate N-acetyltransferase / amino-acid N-acetyltransferase: Q5761_02495.
2. N-Acetyl-L-glutamate => N-Acetyl-L-glutamate 5-phosphate. ATP + N-Acetyl-L-glutamate <=> ADP + N-Acetyl-L-glutamate 5-phosphate (R02649, EC 2.7.2.8). Catalysed by acetylglutamate kinase: argB (Q5761_02500).
3. N-Acetyl-L-glutamate 5-phosphate => N-Acetyl-L-glutamate 5-semialdehyde. N-Acetyl-L-glutamate 5-semialdehyde + Orthophosphate + NADP+ <=> N-Acetyl-L-glutamate 5-phosphate + NADPH + H+ (R03443, EC 1.2.1.38). Catalysed by N-acetyl-gamma-glutamyl-phosphate reductase: argC (Q5761_02490).
4. N-Acetyl-L-glutamate 5-semialdehyde => N-Acetylornithine. N-Acetylornithine + 2-Oxoglutarate <=> N-Acetyl-L-glutamate 5-semialdehyde + L-Glutamate (R02283, EC 2.6.1.11). Catalysed by acetylornithine/N-succinyldiaminopimelate aminotransferase: Q5761_02505.
5. N-Acetylornithine => L-Ornithine. N-Acetylornithine + L-Glutamate <=> L-Ornithine + N-Acetyl-L-glutamate (R02282, EC 2.3.1.35). Catalysed by glutamate N-acetyltransferase / amino-acid N-acetyltransferase: Q5761_02495.

## Citrate cycle, first carbon oxidation, oxaloacetate => 2-oxoglutarate (module M00010, complete in this genome)
1. Oxaloacetate + Acetyl-CoA => Citrate. Citrate + CoA <=> Acetyl-CoA + H2O + Oxaloacetate (R00351, EC 2.3.3.1, 2.3.3.5). Catalysed by citrate synthase: mmgD (Q5761_10195); 2-methylcitrate synthase: Q5761_06700.
2. Citrate => Isocitrate. Citrate <=> cis-Aconitate + H2O (R01325, EC 4.2.1.3). Catalysed by aconitate hydratase A / 2-methylisocitrate dehydratase: Q5761_08510. Then: Isocitrate <=> cis-Aconitate + H2O (R01900, EC 4.2.1.3). Catalysed by aconitate hydratase A / 2-methylisocitrate dehydratase: Q5761_08510. Alternatively: Citrate <=> Isocitrate (R01324, EC 4.2.1.3). Catalysed by aconitate hydratase A / 2-methylisocitrate dehydratase: Q5761_08510.
3. Isocitrate => 2-Oxoglutarate. Isocitrate + NADP+ <=> Oxalosuccinate + NADPH + H+ (R01899, EC 1.1.1.42). Catalysed by isocitrate dehydrogenase: Q5761_08505. Then: Oxalosuccinate <=> 2-Oxoglutarate + CO2 (R00268, EC 1.1.1.42). Catalysed by isocitrate dehydrogenase: Q5761_08505. Alternatively: Isocitrate + NADP+ <=> 2-Oxoglutarate + CO2 + NADPH + H+ (R00267, EC 1.1.1.42). Catalysed by isocitrate dehydrogenase: Q5761_08505.

## Arginine biosynthesis, ornithine => arginine (module M00844, complete in this genome)
1. Carbamoyl phosphate + L-Ornithine => L-Citrulline. Carbamoyl phosphate + L-Ornithine <=> Orthophosphate + L-Citrulline (R01398, EC 2.1.3.3). Catalysed by ornithine carbamoyltransferase: argF (Q5761_02510).
2. L-Citrulline + L-Aspartate => N-(L-Arginino)succinate. ATP + L-Citrulline + L-Aspartate <=> AMP + Diphosphate + N-(L-Arginino)succinate (R01954, EC 6.3.4.5). Catalysed by argininosuccinate synthase: Q5761_02515.
3. N-(L-Arginino)succinate => L-Arginine + Fumarate. N-(L-Arginino)succinate <=> Fumarate + L-Arginine (R01086, EC 4.3.2.1). Catalysed by argininosuccinate lyase: argH (Q5761_02525).

## Cysteine biosynthesis, serine => cysteine (module M00021, complete in this genome)
1. L-Serine => O-Acetyl-L-serine. L-Serine + Acetyl-CoA <=> O-Acetyl-L-serine + CoA (R00586, EC 2.3.1.30). Catalysed by serine O-acetyltransferase: cysE (Q5761_12065).
2. O-Acetyl-L-serine + Hydrogen sulfide => L-Cysteine. O-Acetyl-L-serine + Hydrogen sulfide <=> L-Cysteine + Acetate (R00897, EC 2.5.1.47). Catalysed by cysteine synthase: cysK (Q5761_04145).

## Lysine biosynthesis, succinyl-DAP pathway, aspartate => lysine (module M00016, partly present)
1. L-Aspartate => 4-Phospho-L-aspartate. Reaction R00480 (Q5761_01740, dapG), as in step 1 of module M00527.
2. 4-Phospho-L-aspartate => L-Aspartate 4-semialdehyde. Reaction R02291 (Q5761_05085), as in step 2 of module M00527.
3. L-Aspartate 4-semialdehyde => (2S,4S)-4-Hydroxy-2,3,4,5-tetrahydrodipicolinate. Reaction R10147 (dapA, Q5761_05755, hpaI), as in step 3 of module M00527.
4. (2S,4S)-4-Hydroxy-2,3,4,5-tetrahydrodipicolinate => 2,3,4,5-Tetrahydrodipicolinate. Reaction R04198 (dapB), as in step 4 of module M00527. Alternatively: Reaction R04199 (dapB), as in step 4 of module M00527.
5. 2,3,4,5-Tetrahydrodipicolinate => N-Succinyl-2-L-amino-6-oxoheptanedioate. Reaction R04365.
6. N-Succinyl-2-L-amino-6-oxoheptanedioate => N-Succinyl-LL-2,6-diaminoheptanedioate. N-Succinyl-LL-2,6-diaminoheptanedioate + 2-Oxoglutarate <=> N-Succinyl-2-L-amino-6-oxoheptanedioate + L-Glutamate (R04475, EC 2.6.1.17). Catalysed by acetylornithine/N-succinyldiaminopimelate aminotransferase: Q5761_02505.
7. N-Succinyl-LL-2,6-diaminoheptanedioate => LL-2,6-Diaminoheptanedioate. N-Succinyl-LL-2,6-diaminoheptanedioate + H2O <=> Succinate + LL-2,6-Diaminoheptanedioate (R02734, EC 3.5.1.18). Catalysed by succinyl-diaminopimelate desuccinylase: Q5761_06935, Q5761_07975.
8. LL-2,6-Diaminoheptanedioate => meso-2,6-Diaminoheptanedioate. Reaction R02735 (dapF), as in step 6 of module M00527.
9. meso-2,6-Diaminoheptanedioate => L-Lysine. Reaction R00451 (lysA), as in step 7 of module M00527.

## Methionine biosynthesis, aspartate => homoserine => methionine (module M00017, partly present)
1. L-Aspartate => 4-Phospho-L-aspartate. Reaction R00480 (Q5761_01740, dapG), as in step 1 of module M00527.
2. 4-Phospho-L-aspartate => L-Aspartate 4-semialdehyde. Reaction R02291 (Q5761_05085), as in step 2 of module M00527.
3. L-Aspartate 4-semialdehyde => L-Homoserine. Reaction R01773 (Q5761_06595), as in step 3 of module M00018. Alternatively: Reaction R01775 (Q5761_06595), as in step 3 of module M00018.
4. L-Homoserine => O-Succinyl-L-homoserine. Succinyl-CoA + L-Homoserine <=> CoA + O-Succinyl-L-homoserine (R01777, EC 2.3.1.46). Catalysed by homoserine O-acetyltransferase/O-succinyltransferase: Q5761_06600.
5. O-Succinyl-L-homoserine => L-Cystathionine. O-Succinyl-L-homoserine + L-Cysteine <=> L-Cystathionine + Succinate (R03260, EC 2.5.1.48). Catalysed by cystathionine gamma-synthase: Q5761_08215.
6. From the product of step 3: L-Homoserine => O-Phospho-L-homoserine. Reaction R01771 (thrB), as in step 4 of module M00018.
7. O-Phospho-L-homoserine => L-Cystathionine. Reaction R13363.
8. L-Cystathionine => L-Homocysteine. Reaction R01286.
9. L-Homocysteine => L-Methionine. 5-Methyltetrahydrofolate + L-Homocysteine <=> Tetrahydrofolate + L-Methionine (R00946, EC 2.1.1.13). Catalysed by methionine synthase / methylenetetrahydrofolate reductase (NADH): Q5761_08210. Alternatively: 5-Methyltetrahydropteroyltri-L-glutamate + L-Homocysteine <=> Tetrahydropteroyltri-L-glutamate + L-Methionine (R04405, EC 2.1.1.14). Catalysed by 5-methyltetrahydropteroyltriglutamate--homocysteine methyltransferase: metE (Q5761_08230).

## Histidine biosynthesis, PRPP => histidine (module M00026, partly present)
1. 5-Phospho-alpha-D-ribose 1-diphosphate => 1-(5-Phospho-D-ribosyl)-ATP. 1-(5-Phospho-D-ribosyl)-ATP + Diphosphate <=> ATP + 5-Phospho-alpha-D-ribose 1-diphosphate (R01071, EC 2.4.2.17). Catalysed by ATP phosphoribosyltransferase: hisG (Q5761_02840).
2. 1-(5-Phospho-D-ribosyl)-ATP => Phosphoribosyl-AMP. 1-(5-Phospho-D-ribosyl)-ATP + H2O <=> Phosphoribosyl-AMP + Diphosphate (R04035, EC 3.6.1.31). Catalysed by phosphoribosyl-AMP cyclohydrolase / phosphoribosyl-ATP pyrophosphohydrolase: hisI (Q5761_02810).
3. Phosphoribosyl-AMP => 5-(5-Phospho-D-ribosylaminoformimino)-1-(5-phosphoribosyl)-imidazole-4-carboxamide. Phosphoribosyl-AMP + H2O <=> 5-(5-Phospho-D-ribosylaminoformimino)-1-(5-phosphoribosyl)-imidazole-4-carboxamide (R04037, EC 3.5.4.19). Catalysed by phosphoribosyl-AMP cyclohydrolase / phosphoribosyl-ATP pyrophosphohydrolase: hisI.
4. 5-(5-Phospho-D-ribosylaminoformimino)-1-(5-phosphoribosyl)-imidazole-4-carboxamide <=> N-(5'-Phospho-D-1'-ribulosylformimino)-5-amino-1-(5''-phospho-D-ribosyl)-4-imidazolecarboxamide (R04640, EC 5.3.1.16). Catalysed by phosphoribosylformimino-5-aminoimidazole carboxamide ribotide isomerase: Q5761_02820.
5. N-(5'-Phospho-D-1'-ribulosylformimino)-5-amino-1-(5''-phospho-D-ribosyl)-4-imidazolecarboxamide => D-erythro-1-(Imidazol-4-yl)glycerol 3-phosphate. N-(5'-Phospho-D-1'-ribulosylformimino)-5-amino-1-(5''-phospho-D-ribosyl)-4-imidazolecarboxamide + L-Glutamine <=> D-erythro-1-(Imidazol-4-yl)glycerol 3-phosphate + 1-(5'-Phosphoribosyl)-5-amino-4-imidazolecarboxamide + L-Glutamate (R04558, EC 4.3.2.10). Catalysed by imidazole glycerol-phosphate synthase subunit HisF: hisF (Q5761_02815).
6. D-erythro-1-(Imidazol-4-yl)glycerol 3-phosphate => 3-(Imidazol-4-yl)-2-oxopropyl phosphate. D-erythro-1-(Imidazol-4-yl)glycerol 3-phosphate <=> 3-(Imidazol-4-yl)-2-oxopropyl phosphate + H2O (R03457, EC 4.2.1.19). Catalysed by imidazoleglycerol-phosphate dehydratase: hisB (Q5761_02830).
7. 3-(Imidazol-4-yl)-2-oxopropyl phosphate => L-Histidinol phosphate. Reaction R03243.
8. L-Histidinol phosphate => L-Histidinol. L-Histidinol phosphate + H2O <=> L-Histidinol + Orthophosphate (R03013, EC 3.1.3.15). Catalysed by histidinol-phosphatase (PHP family): Q5761_02690.
9. L-Histidinol => L-Histidinal. Reaction R03012.
10. L-Histidinal => L-Histidine. Reaction R01163.

## Shikimate pathway, phosphoenolpyruvate + erythrose-4P => chorismate (module M00022, partly present)
1. Phosphoenolpyruvate + D-Erythrose 4-phosphate => 2-Dehydro-3-deoxy-D-arabino-heptonate 7-phosphate. Phosphoenolpyruvate + D-Erythrose 4-phosphate + H2O <=> 2-Dehydro-3-deoxy-D-arabino-heptonate 7-phosphate + Orthophosphate (R01826, EC 2.5.1.54). Catalysed by 3-deoxy-7-phosphoheptulonate synthase: aroF (Q5761_00960).
2. 2-Dehydro-3-deoxy-D-arabino-heptonate 7-phosphate => 3-Dehydroquinate. 2-Dehydro-3-deoxy-D-arabino-heptonate 7-phosphate <=> 3-Dehydroquinate + Orthophosphate (R03083, EC 4.2.3.4). Catalysed by 3-dehydroquinate synthase: aroB (Q5761_00935).
3. 3-Dehydroquinate => 3-Dehydroshikimate. 3-Dehydroquinate <=> 3-Dehydroshikimate + H2O (R03084, EC 4.2.1.10). Catalysed by 3-dehydroquinate dehydratase II: aroQ (Q5761_00930).
4. 3-Dehydroshikimate => Shikimate. Shikimate + NADP+ <=> 3-Dehydroshikimate + NADPH + H+ (R02413, EC 1.1.1.25). Catalysed by shikimate dehydrogenase: Q5761_00945.
5. Shikimate => Shikimate 3-phosphate. Reaction R02412.
6. Shikimate 3-phosphate => 5-O-(1-Carboxyvinyl)-3-phosphoshikimate. Phosphoenolpyruvate + Shikimate 3-phosphate <=> Orthophosphate + 5-O-(1-Carboxyvinyl)-3-phosphoshikimate (R03460, EC 2.5.1.19). Catalysed by 3-phosphoshikimate 1-carboxyvinyltransferase: aroA (Q5761_00950).
7. 5-O-(1-Carboxyvinyl)-3-phosphoshikimate => Chorismate. 5-O-(1-Carboxyvinyl)-3-phosphoshikimate <=> Chorismate + Orthophosphate (R01714, EC 4.2.3.5). Catalysed by chorismate synthase: Q5761_00940.

## Tryptophan biosynthesis, chorismate => tryptophan (module M00023, partly present)
1. Chorismate => Anthranilate. Chorismate + Ammonia <=> Anthranilate + Pyruvate + H2O (R00985, EC 4.1.3.27). Catalysed by anthranilate synthase component I: Q5761_07455. Alternatively: Chorismate + L-Glutamine <=> Anthranilate + Pyruvate + L-Glutamate (R00986, EC 4.1.3.27). Catalysed by anthranilate synthase component I: Q5761_07455.
2. Anthranilate => N-(5-Phospho-D-ribosyl)anthranilate. N-(5-Phospho-D-ribosyl)anthranilate + Diphosphate <=> Anthranilate + 5-Phospho-alpha-D-ribose 1-diphosphate (R01073, EC 2.4.2.18). Catalysed by anthranilate phosphoribosyltransferase: trpD (Q5761_07445).
3. N-(5-Phospho-D-ribosyl)anthranilate <=> 1-(2-Carboxyphenylamino)-1-deoxy-D-ribulose 5-phosphate (R03509, EC 5.3.1.24). Catalysed by phosphoribosylanthranilate isomerase: Q5761_07435.
4. 1-(2-Carboxyphenylamino)-1-deoxy-D-ribulose 5-phosphate => Indoleglycerol phosphate. 1-(2-Carboxyphenylamino)-1-deoxy-D-ribulose 5-phosphate <=> Indoleglycerol phosphate + CO2 + H2O (R03508, EC 4.1.1.48). Catalysed by indole-3-glycerol phosphate synthase: Q5761_07440.
5. Indoleglycerol phosphate => L-Tryptophan. L-Serine + Indoleglycerol phosphate <=> L-Tryptophan + D-Glyceraldehyde 3-phosphate + H2O (R02722, EC 4.2.1.20). Catalysed by tryptophan synthase alpha chain: trpA (Q5761_07425); tryptophan synthase beta chain: trpB (Q5761_07430).

## Pentose phosphate pathway, non-oxidative phase, fructose-6P => ribose-5P (module M00007, partly present)
1. D-Fructose 6-phosphate + D-Glyceraldehyde 3-phosphate <=> D-Erythrose 4-phosphate + D-Xylulose 5-phosphate (R01067, EC 2.2.1.1). Catalysed by transketolase: Q5761_10020, Q5761_10025.
2. D-Erythrose 4-phosphate + D-Fructose 6-phosphate <=> Sedoheptulose 7-phosphate + D-Glyceraldehyde 3-phosphate. Sedoheptulose 7-phosphate + D-Glyceraldehyde 3-phosphate <=> D-Erythrose 4-phosphate + D-Fructose 6-phosphate (R08575, EC 2.2.1.2). Catalysed by transaldolase: fsa (Q5761_00585).
3. Sedoheptulose 7-phosphate + D-Glyceraldehyde 3-phosphate <=> D-Ribose 5-phosphate + D-Xylulose 5-phosphate (R01641, EC 2.2.1.1). Catalysed by transketolase: Q5761_10020, Q5761_10025.
4. D-Xylulose 5-phosphate <=> D-Ribulose 5-phosphate. D-Ribulose 5-phosphate <=> D-Xylulose 5-phosphate (R01529, EC 5.1.3.1). Catalysed by ribulose-phosphate 3-epimerase: rpe (Q5761_04555).
5. D-Ribulose 5-phosphate <=> D-Ribose 5-phosphate. Reaction R01056.

## Isoleucine biosynthesis, pyruvate => 2-oxobutanoate (module M00535, partly present)
1. Pyruvate => (R)-2-Methylmalate. Reaction R07399.
2. (R)-2-Methylmalate => 2-Methylmaleate. (R)-2-Methylmalate <=> 2-Methylmaleate + H2O (R03896, EC 4.2.1.35). Catalysed by 3-isopropylmalate/(R)-2-methylmalate dehydratase large subunit: leuC (Q5761_09100); 3-isopropylmalate/(R)-2-methylmalate dehydratase small subunit: leuD (Q5761_09105).
3. 2-Methylmaleate => D-erythro-3-Methylmalate. 2-Methylmaleate + H2O <=> D-erythro-3-Methylmalate (R03898, EC 4.2.1.35). Catalysed by 3-isopropylmalate/(R)-2-methylmalate dehydratase large subunit: leuC; 3-isopropylmalate/(R)-2-methylmalate dehydratase small subunit: leuD.
4. D-erythro-3-Methylmalate => 2-Oxobutanoate. 2-Oxobutanoate + CO2 + NADH + H+ <=> D-erythro-3-Methylmalate + NAD+ (R00994, EC 1.1.1.85). Catalysed by 3-isopropylmalate dehydrogenase: leuB (Q5761_09110).

## Serine biosynthesis, glycerate-3P => serine (module M00020, partly present)
1. 3-Phospho-D-glycerate <=> 3-Phosphonooxypyruvate. 3-Phospho-D-glycerate + NAD+ <=> 3-Phosphonooxypyruvate + NADH + H+ (R01513, EC 1.1.1.95). Catalysed by D-3-phosphoglycerate dehydrogenase / 2-oxoglutarate reductase: serA (Q5761_02405), Q5761_05135, Q5761_09245.
2. 3-Phosphonooxypyruvate <=> O-Phospho-L-serine. Reaction R04173.
3. O-Phospho-L-serine => L-Serine. O-Phospho-L-serine + H2O <=> L-Serine + Orthophosphate (R00582, EC 3.1.3.3). Catalysed by phosphoserine phosphatase: Q5761_05380.

## Formaldehyde assimilation, ribulose monophosphate pathway (module M00345, partly present)
1. D-Ribulose 5-phosphate + Formaldehyde <=> D-arabino-Hex-3-ulose 6-phosphate. Reaction R05338.
2. D-arabino-Hex-3-ulose 6-phosphate <=> D-Fructose 6-phosphate. Reaction R05339.
3. D-Fructose 6-phosphate <=> D-Fructose 1,6-bisphosphate. ATP + D-Fructose 6-phosphate <=> ADP + D-Fructose 1,6-bisphosphate (R00756, EC 2.7.1.11). Catalysed by 6-phosphofructokinase 1: pfkA (Q5761_01710).
4. D-Fructose 1,6-bisphosphate <=> D-Glyceraldehyde 3-phosphate. D-Fructose 1,6-bisphosphate <=> Glycerone phosphate + D-Glyceraldehyde 3-phosphate (R01068, EC 4.1.2.13). Catalysed by fructose 1,6-bisphosphate aldolase/phosphatase: fbp (Q5761_04370); fructose-bisphosphate aldolase, class II: Q5761_02145.

## Further reactions
- L-Threonine => 2-Oxobutanoate. L-Threonine <=> 2-Oxobutanoate + Ammonia (R00996, EC 4.3.1.19). Catalysed by threonine dehydratase: ilvA (Q5761_00225).
- L-Methionine => S-Adenosyl-L-methionine. Orthophosphate + Diphosphate + S-Adenosyl-L-methionine <=> ATP + L-Methionine + H2O (R00177, EC 2.5.1.6). Catalysed by S-adenosylmethionine synthetase: metK (Q5761_00770).
- L-Arginine => L-Ornithine + Urea. L-Arginine + H2O <=> L-Ornithine + Urea (R00551, EC 3.5.3.1). Catalysed by arginase: rocF (Q5761_10585).
- (S)-1-Pyrroline-5-carboxylate => L-Proline. L-Proline + NADP+ <=> (S)-1-Pyrroline-5-carboxylate + NADPH + H+ (R01251, EC 1.5.1.2). Catalysed by pyrroline-5-carboxylate reductase: proC (Q5761_07380).
- Prephenate => Phenylpyruvate. Prephenate <=> Phenylpyruvate + H2O + CO2 (R01373, EC 4.2.1.51). Catalysed by prephenate dehydratase: Q5761_09070.
- Phenylpyruvate => L-Phenylalanine. L-Phenylalanine + 2-Oxoglutarate <=> Phenylpyruvate + L-Glutamate (R00694, EC 2.6.1.1). Catalysed by aspartate aminotransferase: Q5761_01595.
- Prephenate => 3-(4-Hydroxyphenyl)pyruvate. Prephenate + NAD+ <=> 3-(4-Hydroxyphenyl)pyruvate + CO2 + NADH + H+ (R01728, EC 1.3.1.12). Catalysed by prephenate dehydrogenase: Q5761_00955.
- 3-(4-Hydroxyphenyl)pyruvate => L-Tyrosine. L-Tyrosine + 2-Oxoglutarate <=> 3-(4-Hydroxyphenyl)pyruvate + L-Glutamate (R00734, EC 2.6.1.1). Catalysed by aspartate aminotransferase: Q5761_01595.
- L-Arogenate => L-Phenylalanine. L-Arogenate <=> L-Phenylalanine + H2O + CO2 (R00691, EC 4.2.1.51). Catalysed by prephenate dehydratase: Q5761_09070.
- D-Ribose 5-phosphate => 5-Phospho-alpha-D-ribose 1-diphosphate. ATP + D-Ribose 5-phosphate <=> AMP + 5-Phospho-alpha-D-ribose 1-diphosphate (R01049, EC 2.7.6.1). Catalysed by ribose-phosphate pyrophosphokinase: Q5761_00250.
- 3-Methyl-2-oxobutanoic acid => alpha-Isopropylmalate. alpha-Isopropylmalate + CoA <=> Acetyl-CoA + 3-Methyl-2-oxobutanoic acid + H2O (R01213, EC 2.3.3.13). Catalysed by 2-isopropylmalate synthase: cimA (Q5761_07335), Q5761_09095.
- alpha-Isopropylmalate => (2R,3S)-3-Isopropylmalate. (2R,3S)-3-Isopropylmalate <=> alpha-Isopropylmalate (R10170, EC 4.2.1.33). Catalysed by 3-isopropylmalate/(R)-2-methylmalate dehydratase large subunit: leuC; 3-isopropylmalate/(R)-2-methylmalate dehydratase small subunit: leuD.
- (2R,3S)-3-Isopropylmalate => 4-Methyl-2-oxopentanoate. (2R,3S)-3-Isopropylmalate + NAD+ <=> 4-Methyl-2-oxopentanoate + CO2 + NADH + H+ (R10052, EC 1.1.1.85). Catalysed by 3-isopropylmalate dehydrogenase: leuB.
- L-Aspartate <=> Oxaloacetate. L-Aspartate + 2-Oxoglutarate <=> Oxaloacetate + L-Glutamate (R00355, EC 2.6.1.1). Catalysed by aspartate aminotransferase: Q5761_01595.
- L-Aspartate => L-Asparagine. ATP + L-Aspartate + L-Glutamine + H2O <=> AMP + Diphosphate + L-Asparagine + L-Glutamate (R00578, EC 6.3.5.4). Catalysed by asparagine synthase (glutamine-hydrolysing): asnB (Q5761_02715), asnB (Q5761_03015).
- L-Glutamate => L-Glutamine. ATP + L-Glutamate + Ammonia <=> ADP + Orthophosphate + L-Glutamine (R00253, EC 6.3.1.2). Catalysed by glutamine synthetase: Q5761_02095, glnA (Q5761_03000).
- L-Threonine <=> Glycine. L-Threonine <=> Glycine + Acetaldehyde (R00751, EC 4.1.2.48). Catalysed by threonine aldolase: Q5761_06330.
- Glycine <=> L-Serine. 5,10-Methylenetetrahydrofolate + Glycine + H2O <=> Tetrahydrofolate + L-Serine (R00945, EC 2.1.2.1). Catalysed by glycine hydroxymethyltransferase: glyA (Q5761_03655).
- L-Serine => Pyruvate. L-Serine <=> Pyruvate + Ammonia (R00220, EC 4.3.1.19). Catalysed by threonine dehydratase: ilvA.
- (S)-1-Pyrroline-5-carboxylate => L-Proline. L-Proline + NAD+ <=> (S)-1-Pyrroline-5-carboxylate + NADH + H+ (R01248, EC 1.5.1.2). Catalysed by pyrroline-5-carboxylate reductase: proC.
- O-Phospho-L-serine => L-Cysteine. O-Phospho-L-serine + Hydrogen sulfide <=> L-Cysteine + Orthophosphate (R07274, EC 2.5.1.47). Catalysed by cysteine synthase: cysK.
- L-Leucine <=> 4-Methyl-2-oxopentanoate. L-Leucine + 2-Oxoglutarate <=> 4-Methyl-2-oxopentanoate + L-Glutamate (R01090, EC 2.6.1.42). Catalysed by branched-chain amino acid aminotransferase: ilvE.

## Modules complete in this genome
- Lysine biosynthesis, DAP aminotransferase pathway, aspartate => lysine (M00527)
- Valine/isoleucine biosynthesis, pyruvate => valine / 2-oxobutanoate => isoleucine (M00019)
- Cysteine biosynthesis, serine => cysteine (M00021)
- Ornithine biosynthesis, glutamate => ornithine (M00028)
- Citrate cycle, first carbon oxidation, oxaloacetate => 2-oxoglutarate (M00010)
- Glycolysis, core module involving three-carbon compounds (M00002)
- PRPP biosynthesis, ribose-5P => PRPP (M00005)
- Threonine biosynthesis, aspartate => homoserine => threonine (M00018)
- Isoleucine biosynthesis, threonine => 2-oxobutanoate => isoleucine (M00570)
- Leucine biosynthesis, 2-oxoisovalerate => 2-oxoisocaproate (M00432)
- Arginine biosynthesis, ornithine => arginine (M00844)
